# Carbon fixation pathways in prokaryotes - Sphingopyxis sp. USTB-05
KEGG pathway spus00720
Organism: Sphingopyxis sp. USTB-05 (Prokaryotes > Bacteria > Alphaproteobacteria > Sphingopyxis)
Derived from the reference map by orthology, which does not show that the pathway is active here.
Only part of this genome's gene assignments is listed here.
Class: Metabolism > Energy metabolism

[Reductive citrate cycle (Arnon-Buchanan cycle) (module M00173, partly present)]
1) Acetyl-CoA => Pyruvate. 2 Reduced ferredoxin + Acetyl-CoA + CO2 + 2 H+ <=> 2 Oxidized ferredoxin + Pyruvate + CoA (R01196, EC 1.2.7.11). Catalysed by 2-oxoglutarate/2-oxoacid ferredoxin oxidoreductase subunit alpha: KEC45_07515; 2-oxoglutarate/2-oxoacid ferredoxin oxidoreductase subunit beta: KEC45_07520.
2) Pyruvate => Phosphoenolpyruvate. ATP + Pyruvate + Orthophosphate <=> AMP + Phosphoenolpyruvate + Diphosphate (R00206, EC 2.7.9.1). Catalysed by pyruvate, orthophosphate dikinase: ppdK (KEC45_06755).
3) Phosphoenolpyruvate => Oxaloacetate. Orthophosphate + Oxaloacetate <=> H2O + Phosphoenolpyruvate + CO2 (R00345, EC 4.1.1.31). Catalysed by phosphoenolpyruvate carboxylase: ppc (KEC45_20020).
4) Oxaloacetate => (S)-Malate. (S)-Malate + NAD+ <=> Oxaloacetate + NADH + H+ (R00342, EC 1.1.1.37). Catalysed by malate dehydrogenase: mdh (KEC45_01050).
5) (S)-Malate <=> Fumarate. (S)-Malate <=> Fumarate + H2O (R01082, EC 4.2.1.2). Catalysed by fumarate hydratase, class I: KEC45_16140; fumarate hydratase, class II: fumC (KEC45_16830).
6) Fumarate <=> Succinate. Quinone + Succinate <=> Hydroquinone + Fumarate (R02164, EC 1.3.5.1). Catalysed by succinate dehydrogenase flavoprotein subunit: sdhA (KEC45_15730); succinate dehydrogenase cytochrome b subunit: sdhC (KEC45_15740); succinate dehydrogenase membrane anchor subunit: sdhD (KEC45_15735).
7) Succinate => Succinyl-CoA. ATP + Succinate + CoA <=> ADP + Orthophosphate + Succinyl-CoA (R00405, EC 6.2.1.5). Catalysed by succinyl-CoA synthetase alpha subunit: sucD (KEC45_01055); succinyl-CoA synthetase beta subunit: sucC (KEC45_16070).
8) Succinyl-CoA => 2-Oxoglutarate. 2 Reduced ferredoxin + Succinyl-CoA + CO2 + 2 H+ <=> 2 Oxidized ferredoxin + 2-Oxoglutarate + CoA (R01197, EC 1.2.7.11, 1.2.7.3). Catalysed by 2-oxoglutarate/2-oxoacid ferredoxin oxidoreductase subunit alpha: KEC45_07515; 2-oxoglutarate/2-oxoacid ferredoxin oxidoreductase subunit beta: KEC45_07520.
9) 2-Oxoglutarate => Isocitrate. Isocitrate + NADP+ <=> 2-Oxoglutarate + CO2 + NADPH + H+ (R00267, EC 1.1.1.42). Catalysed by isocitrate dehydrogenase: KEC45_13225.
10) Isocitrate => cis-Aconitate. Isocitrate <=> cis-Aconitate + H2O (R01900, EC 4.2.1.3). Catalysed by aconitate hydratase A / 2-methylisocitrate dehydratase: acnA (KEC45_16615).
11) cis-Aconitate => Citrate. Citrate <=> cis-Aconitate + H2O (R01325, EC 4.2.1.3). Catalysed by aconitate hydratase A / 2-methylisocitrate dehydratase: acnA.
12) Citrate => (3S)-Citryl-CoA. Reaction R01322.
13) (3S)-Citryl-CoA => Oxaloacetate + Acetyl-CoA. Reaction R00354.

[Further reactions]
Acetyl-CoA => Malonyl-CoA. ATP + Acetyl-CoA + HCO3- <=> ADP + Orthophosphate + Malonyl-CoA (R00742, EC 6.4.1.2). Catalysed by acetyl-CoA carboxylase, biotin carboxylase subunit: accC (KEC45_05520); acetyl-CoA carboxylase carboxyl transferase subunit alpha: KEC45_14205; acetyl-CoA carboxylase carboxyl transferase subunit beta: accD (KEC45_07785); acetyl-CoA carboxylase biotin carboxyl carrier protein: accB (KEC45_05525).
(S)-Methylmalonyl-CoA => (R)-Methylmalonyl-CoA. (R)-Methylmalonyl-CoA <=> (S)-Methylmalonyl-CoA (R02765, EC 5.1.99.1). Catalysed by methylmalonyl-CoA/ethylmalonyl-CoA epimerase: mce (KEC45_08715).
(R)-Methylmalonyl-CoA <=> Succinyl-CoA (R00833, EC 5.4.99.2). Catalysed by methylmalonyl-CoA mutase: scpA (KEC45_08710).
Acetoacetyl-CoA => Acetyl-CoA. 2 Acetyl-CoA <=> CoA + Acetoacetyl-CoA (R00238, EC 2.3.1.16, 2.3.1.9). Catalysed by acetyl-CoA C-acetyltransferase: KEC45_00845, KEC45_01940, KEC45_06335, KEC45_08575, KEC45_10510, KEC45_12595, KEC45_12600, KEC45_14285, KEC45_16860.
10-Formyltetrahydrofolate => 5,10-Methenyltetrahydrofolate. 5,10-Methenyltetrahydrofolate + H2O <=> 10-Formyltetrahydrofolate + H+ (R01655, EC 3.5.4.9). Catalysed by methylenetetrahydrofolate dehydrogenase (NADP+) / methenyltetrahydrofolate cyclohydrolase: folD (KEC45_01345), folD (KEC45_20105).
5,10-Methenyltetrahydrofolate => 5,10-Methylenetetrahydrofolate. 5,10-Methylenetetrahydrofolate + NADP+ <=> 5,10-Methenyltetrahydrofolate + NADPH (R01220, EC 1.5.1.5). Catalysed by methylenetetrahydrofolate dehydrogenase (NADP+) / methenyltetrahydrofolate cyclohydrolase: folD.
5,10-Methylenetetrahydrofolate => 5-Methyltetrahydrofolate. 5-Methyltetrahydrofolate + NAD+ <=> 5,10-Methylenetetrahydrofolate + NADH + H+ (R07168, EC 1.5.1.54). Catalysed by methylenetetrahydrofolate reductase (NADH): metF (KEC45_01205).
Acetate => Acetyl-CoA. ATP + Acetate + CoA <=> AMP + Diphosphate + Acetyl-CoA (R00235, EC 6.2.1.1). Catalysed by acetyl-CoA synthetase: acs (KEC45_14295).
